Polaromonas_sp._JS666_SEED_model (yw595/SEED): Mevalonate Branch of Isoprenoid Biosynthesis
Organism: Polaromonas sp. JS666
9 reactions and 7 genes.

1. 1-Deoxy-D-xylulose-5-phosphate pyruvate-lyase (carboxylating) (rxn03909), EC 2.2.1.7
   Pyruvate + H+ + Glyceraldehyde3-phosphate => CO2 + 1-deoxy-D-xylulose5-phosphate  (cytosol)
   Genes: peg.2858

2. 1-Deoxy-D-xylulose-5-phosphate isomeroreductase (rxn03958), EC 1.1.1.267
   NADP + 2-C-methyl-D-erythritol4-phosphate <=> NADPH + H+ + 1-deoxy-D-xylulose5-phosphate  (cytosol)
   Genes: peg.407

3. isopentenyl-diphosphate:NAD(P)+ oxidoreductase (rxn04113), EC 1.17.1.2
   NADPH + H+ + 1-Hydroxy-2-methyl-2-butenyl 4-diphosphate => H2O + NADP + Isopentenyldiphosphate  (cytosol)
   Genes: peg.2986

4. di-trans,poly-cis-Decaprenyl-diphosphate:isopentenyl-diphosphate (rxn04308), EC 2.5.1.31
   7 Isopentenyldiphosphate + trans,trans,cis-Geranylgeranyl diphosphate => 7 PPi + Bactoprenyl diphosphate  (cytosol)
   Genes: peg.409

5. Farnesyl diphosphate:Isopentenyl diphosphate farnesyl transferase (rxn03843), EC 2.5.1.-
   Isopentenyldiphosphate + Farnesyldiphosphate => PPi + trans,trans,cis-Geranylgeranyl diphosphate  (cytosol)
   Genes: peg.409

6. dimethyallyl diphosphate:NADP+ oxidoreductase (rxn04996), EC 1.17.1.2
   NADPH + H+ + 1-Hydroxy-2-methyl-2-butenyl 4-diphosphate => H2O + NADP + DMAPP  (cytosol)
   Genes: peg.2986

7. CTP: 2-C-Methyl-D-erythritol 4-phosphate cytidylyltransferase (rxn03907), EC 2.7.7.60
   CTP + 2-C-methyl-D-erythritol4-phosphate <=> PPi + 4--cytidine5-diphospho-2-C-methyl-D-erythritol  (cytosol)
   Genes: peg.434

8. ATP: 4-(Cytidine 5'-diphospho)-2-C-methyl-D-erythritol (rxn03908), EC 2.7.1.148
   ATP + 4--cytidine5-diphospho-2-C-methyl-D-erythritol <=> ADP + 2-phospho-4--cytidine5-diphospho-2-C-methyl-D-erythritol  (cytosol)
   Genes: peg.1968

9. 2-Phospho-4-(cytidine 5'-diphospho)-2-C-methyl-D-erythritol (rxn03910), EC 4.6.1.12
   2-phospho-4--cytidine5-diphospho-2-C-methyl-D-erythritol <=> CMP + 2-C-methyl-D-erythritol2-4-cyclodiphosphate  (cytosol)
   Genes: peg.433